One subsystem of Lactobacillus brevis AG48 (Tjmoutinho/Lactobacillus), a genome-scale metabolic model of Levilactobacillus brevis AG48: 5 reactions and 11 genes.
The model file names no subsystems; reactions are grouped by the subsystem or pathway that their identifiers have in BiGG, VMH, KEGG or MetaCyc, so a group may be only a fragment of its pathway.

- NAD + Glycerol <-> NADH + H+ + Glycerone in the cytosol. glycerol:NAD+ 2-oxidoreductase (EC 1.1.1.6), encoded by 1384064_._3_._peg_._1368 or 1384064_._3_._peg_._1368.
- ATP + Glycerone <-> ADP + H+ + Glycerone-phosphate in the cytosol. ATP:glycerone phosphotransferase (EC 2.7.1.29), encoded by 1384064_._3_._peg_._2273 or 1384064_._3_._peg_._2316.
- ATP + Glycerol <-> ADP + H+ + Glycerol-3-phosphate in the cytosol. ATP:glycerol 3-phosphotransferase (EC 2.7.1.30), encoded by 1384064_._3_._peg_._1002 or 1384064_._3_._peg_._196.
- NAD + Glycerol <-> NADH + H+ + D-Glyceraldehyde in the cytosol. Glycerol:NAD+ oxidoreductase (EC 1.1.1.-, 1.1.1.1, 1.1.1.21), encoded by 1384064_._3_._peg_._1119 or 1384064_._3_._peg_._1392 or 1384064_._3_._peg_._166 or 1384064_._3_._peg_._320 or 1384064_._3_._peg_._986.
- NAD + 1,3-Propanediol <-> NADH + H+ + 3-Hydroxypropanal in the cytosol. propane-1,3-diol:NAD+ 1-oxidoreductase (EC 1.1.1.202), encoded by 1384064_._3_._peg_._1342 or 1384064_._3_._peg_._1342.

Subsystem: Glycerolipid metabolism